One subsystem of Generic genome-scale metabolic model of Homo sapiens (QuantitativeBiology/ai-hackathon-humangem), a genome-scale metabolic model of Homo sapiens: 3 reactions and 3 genes.

1. Heme Oxygenase 1, EC 1.14.14.18
   5 H+ + heme + 3 NADPH + 3 O2 => biliverdin + CO + Fe2+ + 3 H2O + 3 NADP+  (cytosol)
   Genes: HMOX1 or HMOX2
   Evidence: PMID 16356137

2. Bilirubin Di-Glucuronide Production, EC 2.4.1.17
   bilirubin-monoglucuronoside + UDP-glucuronate => bilirubin-bisglucuronoside + UDP  (endoplasmic reticulum)
   Genes: UGT1A8
   Evidence: PMID 6806320, 19880533

3. UDP-Glucuronosyltransferase 1-10 Precursor, Cytosol
   bilirubin + UDP-glucuronate <=> bilirubin-monoglucuronoside + UDP  (cytosol)
   Evidence: PMID 21749716

Subsystem: Heme degradation